YL44 (AGStecher/OMM12-Resource): L-isoleucine degradation II
Organism: Akkermansia muciniphila
4 reactions and 3 genes.

reaction | equation | compartment | EC | gene rule | PMID
rxn00763_c0: Glycerol:NAD+ oxidoreductase | NAD + Glycerol <-> H+ + NADH + D-Glyceraldehyde | cytosol | 1.1.1.21, 1.1.1.139 | QQR33894_1 or QQR34328_1 | -
rxn00806_c0: L-Leucine:2-oxoglutarate aminotransferase | 2-Oxoglutarate + L-Leucine <-> L-Glutamate + 4MOP | cytosol | 2.6.1.42 | QQR32849_1 | -
rxn00903_c0: L-Valine:2-oxoglutarate aminotransferase | 2-Oxoglutarate + L-Valine <-> L-Glutamate + 3-Methyl-2-oxobutanoate | cytosol | 2.6.1.42 | QQR32849_1 | -
rxn01575_c0: L-Isoleucine:2-oxoglutarate aminotransferase | 2-Oxoglutarate + L-Isoleucine <-> L-Glutamate + 3MOP | cytosol | 2.6.1.42 | QQR32849_1 | -

Genes: QQR33894_1, QQR34328_1, QQR32849_1